glutaminyl-tRNAgln biosynthesis via transamidation in Phenylobacterium zucineum
Subsystem of Phenylobacterium-zucineum (paromita98/RECONSTRUCTION-OF-GENOME-SCALE-METABOLIC-MODEL), a genome-scale metabolic model of Phenylobacterium zucineum. It holds 3 reactions and 2 genes.

- H2O + L-Glutamine → NH3 + L-Glutamate in the cytosol. L-Glutamine amidohydrolase (EC 3.5.1.38, 3.5.1.2), encoded by NC_011144_1_1128974_1128327.
- ATP + L-Glutamate + tRNA-Glu → H+ + AMP + PPi + L-Glutamyl-tRNA-Glu in the cytosol. L-Glutamate:tRNA(Glu) ligase (AMP-forming) (EC 6.1.1.17), encoded by NC_011144_1_1973925_1975328.
- H2O + D-Glutamine → NH3 + D-Glutamate in the cytosol. D-Glutamine amidohydrolase (EC 3.5.1.38, 3.5.1.2), encoded by NC_011144_1_1128974_1128327.

Genes: NC_011144_1_1128974_1128327, NC_011144_1_1973925_1975328